Lysine degradation - Paenibacillus sp. FSL H7-0737
KEGG pathway paej00310
Organism: Paenibacillus sp. FSL H7-0737 (Prokaryotes > Bacteria > Bacilli > Paenibacillus)
Projected from a reference pathway through KEGG orthologs, so not all of it need apply to this organism.
Class: Metabolism > Amino acid metabolism

[Reactions]
Acetoacetyl-CoA => Acetyl-CoA. 2 Acetyl-CoA <=> CoA + Acetoacetyl-CoA (R00238, EC 2.3.1.9). Catalysed by acetyl-CoA C-acetyltransferase: H70737_06305.
[Dihydrolipoyllysine-residue succinyltransferase] S-glutaryldihydrolipoyllysine => Glutaryl-CoA. Glutaryl-CoA + Enzyme N6-(dihydrolipoyl)lysine <=> CoA + [Dihydrolipoyllysine-residue succinyltransferase] S-glutaryldihydrolipoyllysine (R02571, EC 2.3.1.61). Catalysed by 2-oxoglutarate dehydrogenase E2 component (dihydrolipoamide succinyltransferase): H70737_01875.
Enzyme N6-(dihydrolipoyl)lysine => Enzyme N6-(lipoyl)lysine. Enzyme N6-(dihydrolipoyl)lysine + NAD+ <=> Enzyme N6-(lipoyl)lysine + NADH + H+ (R07618, EC 1.8.1.4). Catalysed by dihydrolipoyl dehydrogenase: H70737_21750, H70737_16675, H70737_03875.
4-Trimethylammoniobutanal => 4-Trimethylammoniobutanoate. 4-Trimethylammoniobutanal + NAD+ + H2O <=> 4-Trimethylammoniobutanoate + NADH + H+ (R03283, EC 1.2.1.3). Catalysed by aldehyde dehydrogenase (NAD+): H70737_29110.
